A KEGG organism pathway
Organism: Acidovorax carolinensis NA3 (Prokaryotes > Bacteria > Betaproteobacteria > Acidovorax) (part 1 of 3)
Genes are placed on KEGG's reference pathway by orthology. The organism may not use every step.

## Reaction sequence 1
1. Catechol <=> 2-Hydroxymuconate semialdehyde. Catechol + Oxygen <=> 2-Hydroxymuconate semialdehyde (R00816, EC 1.13.11.2). Catalysed by catechol 2,3-dioxygenase: CBP34_01080.
2. 2-Hydroxymuconate semialdehyde <=> 2-Hydroxymuconate. 2-Hydroxymuconate semialdehyde + NAD+ + H2O <=> 2-Hydroxymuconate + NADH + H+ (R02762, EC 1.2.1.85). Catalysed by aminomuconate-semialdehyde/2-hydroxymuconate-6-semialdehyde dehydrogenase: CBP34_01100.
3. 2-Hydroxymuconate <=> gamma-Oxalocrotonate (R03966, EC 5.3.2.6). Catalysed by 4-oxalocrotonate tautomerase: CBP34_01135, CBP34_18100.
4. gamma-Oxalocrotonate <=> 2-Hydroxy-2,4-pentadienoate. gamma-Oxalocrotonate <=> 2-Hydroxy-2,4-pentadienoate + CO2 (R02602, EC 4.1.1.77). Catalysed by 2-oxo-3-hexenedioate decarboxylase: CBP34_01125.
* Alternative to steps 2-4: 2-Hydroxymuconate semialdehyde <=> 2-Hydroxy-2,4-pentadienoate. 2-Hydroxy-2,4-pentadienoate + Formate <=> 2-Hydroxymuconate semialdehyde + H2O (R02604, EC 3.7.1.9). Catalysed by 2-hydroxymuconate-semialdehyde hydrolase: CBP34_01105, CBP34_05305.
5. 2-Hydroxy-2,4-pentadienoate <=> 4-Hydroxy-2-oxopentanoate. 2-Hydroxy-2,4-pentadienoate + H2O <=> 4-Hydroxy-2-oxopentanoate (R02601, EC 4.2.1.80). Catalysed by 2-keto-4-pentenoate hydratase: CBP34_05265, CBP34_08430, CBP34_09990; 2-oxopent-4-enoate/cis-2-oxohex-4-enoate hydratase: CBP34_01110.
6. 4-Hydroxy-2-oxopentanoate <=> Pyruvate + Acetaldehyde. Acetaldehyde + Pyruvate <=> 4-Hydroxy-2-oxopentanoate (R00750, EC 4.1.3.39). Catalysed by 4-hydroxy 2-oxovalerate aldolase: CBP34_05255, CBP34_10005; 4-hydroxy-2-oxovalerate/4-hydroxy-2-oxohexanoate aldolase: CBP34_01120.
7. Acetaldehyde <=> Acetyl-CoA. Acetaldehyde + CoA + NAD+ <=> Acetyl-CoA + NADH + H+ (R00228, EC 1.2.1.10). Catalysed by acetaldehyde dehydrogenase: CBP34_05260, CBP34_10000; acetaldehyde/propanal dehydrogenase: CBP34_01115.
8. New starting compound: 4-Methylcatechol <=> 2-Hydroxy-5-methyl-cis,cis-muconic semialdehyde. 4-Methylcatechol + Oxygen <=> 2-Hydroxy-5-methyl-cis,cis-muconic semialdehyde (R05295, EC 1.13.11.2). Catalysed by catechol 2,3-dioxygenase: CBP34_01080.
9. 2-Hydroxy-5-methyl-cis,cis-muconic semialdehyde <=> 2-Hydroxy-5-methyl-cis,cis-muconate. 2-Hydroxy-5-methyl-cis,cis-muconic semialdehyde + NAD+ + H2O <=> 2-Hydroxy-5-methyl-cis,cis-muconate + NADH + H+ (R05353, EC 1.2.1.85). Catalysed by aminomuconate-semialdehyde/2-hydroxymuconate-6-semialdehyde dehydrogenase: CBP34_01100.
10. 2-Hydroxy-5-methyl-cis,cis-muconate <=> 2-Oxo-5-methyl-cis-muconate (R05389, EC 5.3.2.6). Catalysed by 4-oxalocrotonate tautomerase: CBP34_01135, CBP34_18100.
11. 2-Oxo-5-methyl-cis-muconate <=> 2-Hydroxy-cis-hex-2,4-dienoate. 2-Oxo-5-methyl-cis-muconate <=> 2-Hydroxy-cis-hex-2,4-dienoate + CO2 (R05374, EC 4.1.1.77). Catalysed by 2-oxo-3-hexenedioate decarboxylase: CBP34_01125.
* Alternative to steps 9-11: 2-Hydroxy-5-methyl-cis,cis-muconic semialdehyde <=> 2-Hydroxy-cis-hex-2,4-dienoate. 2-Hydroxy-5-methyl-cis,cis-muconic semialdehyde + H2O <=> Formate + 2-Hydroxy-cis-hex-2,4-dienoate (R05865, EC 3.7.1.9). Catalysed by 2-hydroxymuconate-semialdehyde hydrolase: CBP34_01105, CBP34_05305.
12. 2-Hydroxy-cis-hex-2,4-dienoate <=> 4-Hydroxy-2-oxohexanoic acid. 2-Hydroxy-cis-hex-2,4-dienoate + H2O <=> 4-Hydroxy-2-oxohexanoic acid (R05864, EC 4.2.1.132). Catalysed by 2-oxopent-4-enoate/cis-2-oxohex-4-enoate hydratase: CBP34_01110.
13. 4-Hydroxy-2-oxohexanoic acid <=> Pyruvate + Propanal. Propanal + Pyruvate <=> 4-Hydroxy-2-oxohexanoic acid (R05298, EC 4.1.3.43). Catalysed by 4-hydroxy-2-oxovalerate/4-hydroxy-2-oxohexanoate aldolase: CBP34_01120.
14. Propanal <=> Propanoyl-CoA. Propanal + NAD+ + CoA <=> Propanoyl-CoA + NADH + H+ (R09097, EC 1.2.1.87). Catalysed by acetaldehyde/propanal dehydrogenase: CBP34_01115.

## Reaction sequence 2
1. D-Fructose 6-phosphate + D-Glyceraldehyde 3-phosphate <=> D-Erythrose 4-phosphate + D-Xylulose 5-phosphate (R01067, EC 2.2.1.1). Catalysed by transketolase: CBP34_18410.
2. D-Erythrose 4-phosphate + D-Fructose 6-phosphate <=> Sedoheptulose 7-phosphate + D-Glyceraldehyde 3-phosphate. Sedoheptulose 7-phosphate + D-Glyceraldehyde 3-phosphate <=> D-Erythrose 4-phosphate + D-Fructose 6-phosphate (R08575, EC 2.2.1.2). Catalysed by transaldolase: CBP34_03210.
3. Sedoheptulose 7-phosphate + D-Glyceraldehyde 3-phosphate <=> D-Ribose 5-phosphate + D-Xylulose 5-phosphate (R01641, EC 2.2.1.1). Catalysed by transketolase: CBP34_18410.
4. D-Xylulose 5-phosphate <=> D-Ribulose 5-phosphate. D-Ribulose 5-phosphate <=> D-Xylulose 5-phosphate (R01529, EC 5.1.3.1). Catalysed by ribulose-phosphate 3-epimerase: CBP34_17925.
5. D-Ribulose 5-phosphate <=> D-Ribose 5-phosphate. D-Ribose 5-phosphate <=> D-Ribulose 5-phosphate (R01056, EC 5.3.1.6). Catalysed by ribose 5-phosphate isomerase A: CBP34_09865.

## Reaction sequence 3
1. Catechol <=> cis,cis-Muconate. Catechol + Oxygen <=> cis,cis-Muconate (R00817, EC 1.13.11.1). Catalysed by catechol 1,2-dioxygenase: CBP34_07680.
2. cis,cis-Muconate <=> (S)-5-Oxo-2,5-dihydrofuran-2-acetate (R06989, EC 5.5.1.1). Catalysed by muconate cycloisomerase: CBP34_07695, CBP34_17020.
3. (S)-5-Oxo-2,5-dihydrofuran-2-acetate <=> 2-Oxo-2,3-dihydrofuran-5-acetate (R06990, EC 5.3.3.4). Catalysed by muconolactone D-isomerase: CBP34_07690.
4. 2-Oxo-2,3-dihydrofuran-5-acetate <=> 3-Oxoadipate. 2-Oxo-2,3-dihydrofuran-5-acetate + H2O <=> 3-Oxoadipate (R02991, EC 3.1.1.24). Catalysed by 3-oxoadipate enol-lactonase: CBP34_03835.

## Reaction sequence 4
1. Nitrate <=> Nitrite. Nitrite + Acceptor + H2O <=> Nitrate + Reduced acceptor (R00798, EC 1.7.99.-). Catalysed by assimilatory nitrate reductase catalytic subunit: CBP34_05830; nitrate reductase gamma subunit: CBP34_01795.
2. Nitrite <=> Ammonia. Ammonia + 3 NAD+ + 2 H2O <=> Nitrite + 3 NADH + 3 H+ (R00787, EC 1.7.1.4). Catalysed by nitrite reductase [NAD(P)H] small subunit: CBP34_05835; nitrite reductase [NAD(P)H] large subunit: CBP34_05840. Alternatively: Ammonia + 3 NADP+ + 2 H2O <=> Nitrite + 3 NADPH + 3 H+ (R00789, EC 1.7.1.4). Catalysed by nitrite reductase [NAD(P)H] small subunit: CBP34_05835; nitrite reductase [NAD(P)H] large subunit: CBP34_05840.

## Reaction sequence 5
1. Phthalate <=> cis-4,5-Dihydroxycyclohexa-1(6),2-diene-1,2-dicarboxylate. Phthalate + Oxygen + NADH + H+ <=> cis-4,5-Dihydroxycyclohexa-1(6),2-diene-1,2-dicarboxylate + NAD+ (R03630, EC 1.14.12.7). Catalysed by phthalate 4,5-dioxygenase: CBP34_05365; phthalate 4,5-dioxygenase reductase component: CBP34_05345.
2. cis-4,5-Dihydroxycyclohexa-1(6),2-diene-1,2-dicarboxylate <=> 4,5-Dihydroxyphthalate. cis-4,5-Dihydroxycyclohexa-1(6),2-diene-1,2-dicarboxylate + NAD+ <=> 4,5-Dihydroxyphthalate + NADH + H+ (R05275, EC 1.3.1.64). Catalysed by phthalate 4,5-cis-dihydrodiol dehydrogenase: CBP34_05350.
3. 4,5-Dihydroxyphthalate <=> 3,4-Dihydroxybenzoate. 4,5-Dihydroxyphthalate <=> 3,4-Dihydroxybenzoate + CO2 (R01635, EC 4.1.1.55). Catalysed by 4,5-dihydroxyphthalate decarboxylase: CBP34_05360.

## Reaction sequence 6
1. Benzene <=> Phenol. Benzene + Oxygen + NADH + H+ <=> Phenol + NAD+ + H2O (R10042, EC 1.14.13.244). Catalysed by phenol/toluene 2-monooxygenase (NADH) P3/A3: CBP34_01060; phenol/toluene 2-monooxygenase (NADH) P1/A1: CBP34_01050; phenol/toluene 2-monooxygenase (NADH) P2/A2: CBP34_01055; phenol/toluene 2-monooxygenase (NADH) P4/A4: CBP34_01065; phenol/toluene 2-monooxygenase (NADH) P5/A5: CBP34_01070; phenol/toluene 2-monooxygenase (NADH) P0/A0: CBP34_01045.
2. Phenol <=> Catechol. Phenol + Oxygen + NADH + H+ <=> Catechol + NAD+ + H2O (R10043, EC 1.14.13.244). Catalysed by phenol/toluene 2-monooxygenase (NADH) P3/A3: CBP34_01060; phenol/toluene 2-monooxygenase (NADH) P1/A1: CBP34_01050; phenol/toluene 2-monooxygenase (NADH) P2/A2: CBP34_01055; phenol/toluene 2-monooxygenase (NADH) P4/A4: CBP34_01065; phenol/toluene 2-monooxygenase (NADH) P5/A5: CBP34_01070; phenol/toluene 2-monooxygenase (NADH) P0/A0: CBP34_01045.

## Reaction sequence 7
1. Phosphoenolpyruvate + CO2 <=> Oxaloacetate. Orthophosphate + Oxaloacetate <=> H2O + Phosphoenolpyruvate + CO2 (R00345, EC 4.1.1.31). Catalysed by phosphoenolpyruvate carboxylase: CBP34_05465.
2. Oxaloacetate <=> (S)-Malate. (S)-Malate + NAD+ <=> Oxaloacetate + NADH + H+ (R00342, EC 1.1.1.37). Catalysed by malate dehydrogenase: CBP34_06095.

## Reaction sequence 8
1. (S)-Malate <=> Pyruvate + CO2. (S)-Malate + NADP+ <=> Pyruvate + CO2 + NADPH + H+ (R00216, EC 1.1.1.40). Catalysed by malate dehydrogenase (oxaloacetate-decarboxylating)(NADP+): CBP34_04465, CBP34_19020.
2. Pyruvate <=> Phosphoenolpyruvate. ATP + Pyruvate + Orthophosphate <=> AMP + Phosphoenolpyruvate + Diphosphate (R00206, EC 2.7.9.1). Catalysed by pyruvate, orthophosphate dikinase: CBP34_14985.

## Reaction sequence 9 (genes listed for only part of it)
1. CO2 + D-Ribulose 1,5-bisphosphate <=> 3-Phospho-D-glycerate. Reaction R00024. No gene is listed for this step.
2. 3-Phospho-D-glycerate <=> 3-Phospho-D-glyceroyl phosphate. ATP + 3-Phospho-D-glycerate <=> ADP + 3-Phospho-D-glyceroyl phosphate (R01512, EC 2.7.2.3). Catalysed by phosphoglycerate kinase: CBP34_18830.
3. 3-Phospho-D-glyceroyl phosphate <=> D-Glyceraldehyde 3-phosphate. D-Glyceraldehyde 3-phosphate + Orthophosphate + NAD+ <=> 3-Phospho-D-glyceroyl phosphate + NADH + H+ (R01061, EC 1.2.1.12, 1.2.1.59). Catalysed by glyceraldehyde 3-phosphate dehydrogenase (phosphorylating): CBP34_18415; glyceraldehyde-3-phosphate dehydrogenase (NAD(P)+) (phosphorylating): CBP34_07080. Alternatively: D-Glyceraldehyde 3-phosphate + Orthophosphate + NADP+ <=> 3-Phospho-D-glyceroyl phosphate + NADPH + H+ (R01063, EC 1.2.1.59). Catalysed by glyceraldehyde-3-phosphate dehydrogenase (NAD(P)+) (phosphorylating): CBP34_07080.
4. D-Glyceraldehyde 3-phosphate <=> Glycerone phosphate (R01015, EC 5.3.1.1). Catalysed by triosephosphate isomerase (TIM): CBP34_13935.
5. D-Glyceraldehyde 3-phosphate + Glycerone phosphate <=> D-Fructose 1,6-bisphosphate. D-Fructose 1,6-bisphosphate <=> Glycerone phosphate + D-Glyceraldehyde 3-phosphate (R01068, EC 4.1.2.13). Catalysed by fructose-bisphosphate aldolase, class II: CBP34_18365.
6. D-Fructose 1,6-bisphosphate <=> D-Fructose 6-phosphate. D-Fructose 1,6-bisphosphate + H2O <=> D-Fructose 6-phosphate + Orthophosphate (R00762, EC 3.1.3.11). Catalysed by fructose-1,6-bisphosphatase I: CBP34_11985.
7. D-Fructose 6-phosphate + D-Glyceraldehyde 3-phosphate <=> D-Erythrose 4-phosphate + D-Xylulose 5-phosphate. Reaction R01067 (CBP34_18410), as in step 1 of reaction sequence 2.
8. D-Erythrose 4-phosphate + Glycerone phosphate <=> Sedoheptulose 1,7-bisphosphate. Sedoheptulose 1,7-bisphosphate <=> Glycerone phosphate + D-Erythrose 4-phosphate (R01829, EC 4.1.2.13). Catalysed by fructose-bisphosphate aldolase, class II: CBP34_18365.
9. From the product of step 7: D-Erythrose 4-phosphate + D-Fructose 6-phosphate <=> Sedoheptulose 7-phosphate + D-Glyceraldehyde 3-phosphate. Reaction R08575 (CBP34_03210), as in step 2 of reaction sequence 2.
10. From the product of step 8: Sedoheptulose 1,7-bisphosphate <=> Sedoheptulose 7-phosphate. Reaction R01845. No gene is listed for this step.
11. Sedoheptulose 7-phosphate + D-Glyceraldehyde 3-phosphate <=> D-Ribose 5-phosphate + D-Xylulose 5-phosphate. Reaction R01641 (CBP34_18410), as in step 3 of reaction sequence 2.
12. D-Ribose 5-phosphate <=> D-Ribulose 5-phosphate. Reaction R01056 (CBP34_09865), as in step 5 of reaction sequence 2.
13. From the product of step 11: D-Xylulose 5-phosphate <=> D-Ribulose 5-phosphate. Reaction R01529 (CBP34_17925), as in step 4 of reaction sequence 2.
14. D-Ribulose 5-phosphate <=> D-Ribulose 1,5-bisphosphate. Reaction R01523. No gene is listed for this step.

## Reaction sequence 10 (genes listed for only part of it)
1. Acetyl-CoA <=> Pyruvate. Reaction R01196 or R10866. No gene is listed for this step.
2. Pyruvate <=> Phosphoenolpyruvate. ATP + Pyruvate + H2O <=> AMP + Phosphoenolpyruvate + Orthophosphate (R00199, EC 2.7.9.2). Catalysed by pyruvate, water dikinase: CBP34_13495. Alternatively: Reaction R00206 (CBP34_14985), as in step 2 of reaction sequence 8.
3. Phosphoenolpyruvate <=> Oxaloacetate. Reaction R00345 (CBP34_05465), as in step 1 of reaction sequence 7.
4. Oxaloacetate <=> (S)-Malate. Reaction R00342 (CBP34_06095), as in step 2 of reaction sequence 7.
5. (S)-Malate <=> Fumarate. (S)-Malate <=> Fumarate + H2O (R01082, EC 4.2.1.2). Catalysed by fumarate hydratase, class I: CBP34_07405; fumarate hydratase, class II: CBP34_07410.
6. Fumarate <=> Succinate. Quinone + Succinate <=> Hydroquinone + Fumarate (R02164, EC 1.3.5.1). Catalysed by succinate dehydrogenase flavoprotein subunit: CBP34_06075; succinate dehydrogenase iron-sulfur subunit: sdhB (CBP34_06070); succinate dehydrogenase cytochrome b subunit: CBP34_06085; succinate dehydrogenase membrane anchor subunit: CBP34_06080.
7. Succinate <=> Succinyl-CoA. ATP + Succinate + CoA <=> ADP + Orthophosphate + Succinyl-CoA (R00405, EC 6.2.1.5). Catalysed by succinyl-CoA synthetase alpha subunit: CBP34_18565; succinyl-CoA synthetase beta subunit: CBP34_18560.
8. Succinyl-CoA <=> 2-Oxoglutarate. Reaction R01197. No gene is listed for this step.
9. 2-Oxoglutarate <=> Isocitrate. Isocitrate + NADP+ <=> 2-Oxoglutarate + CO2 + NADPH + H+ (R00267, EC 1.1.1.42). Catalysed by isocitrate dehydrogenase: CBP34_09040, CBP34_09045.
10. Isocitrate <=> cis-Aconitate. Isocitrate <=> cis-Aconitate + H2O (R01900, EC 4.2.1.3). Catalysed by aconitate hydratase: acnA (CBP34_04720); aconitate hydratase 2 / 2-methylisocitrate dehydratase: CBP34_06110.
11. cis-Aconitate <=> Citrate. Citrate <=> cis-Aconitate + H2O (R01325, EC 4.2.1.3). Catalysed by aconitate hydratase: acnA; aconitate hydratase 2 / 2-methylisocitrate dehydratase: CBP34_06110.
12. Citrate <=> (3S)-Citryl-CoA. Reaction R01322. No gene is listed for this step.
13. (3S)-Citryl-CoA <=> Oxaloacetate + Acetyl-CoA. Reaction R00354. No gene is listed for this step.

## Reaction sequence 11 (genes listed for only part of it)
1. beta-D-Glucose 6-phosphate <=> D-Glucono-1,5-lactone 6-phosphate. beta-D-Glucose 6-phosphate + NADP+ <=> D-Glucono-1,5-lactone 6-phosphate + NADPH + H+ (R02736, EC 1.1.1.363, 1.1.1.49). Catalysed by glucose-6-phosphate 1-dehydrogenase: CBP34_03220. Alternatively: beta-D-Glucose 6-phosphate + NAD+ <=> D-Glucono-1,5-lactone 6-phosphate + NADH + H+ (R10907, EC 1.1.1.363). Catalysed by glucose-6-phosphate 1-dehydrogenase: CBP34_03220.
2. D-Glucono-1,5-lactone 6-phosphate <=> 6-Phospho-D-gluconate. Reaction R02035. No gene is listed for this step.
3. 6-Phospho-D-gluconate <=> D-Ribulose 5-phosphate. Reaction R01528 or R10221. No gene is listed for this step.
4. D-Ribulose 5-phosphate <=> D-Xylulose 5-phosphate. Reaction R01529 (CBP34_17925), as in step 4 of reaction sequence 2.
5. From the product of step 3: D-Ribulose 5-phosphate <=> D-Ribose 5-phosphate. Reaction R01056 (CBP34_09865), as in step 5 of reaction sequence 2.
6. D-Ribose 5-phosphate + D-Xylulose 5-phosphate <=> Sedoheptulose 7-phosphate + D-Glyceraldehyde 3-phosphate. Reaction R01641 (CBP34_18410), as in step 3 of reaction sequence 2.
7. Sedoheptulose 7-phosphate + D-Glyceraldehyde 3-phosphate <=> D-Erythrose 4-phosphate + D-Fructose 6-phosphate. Reaction R08575 (CBP34_03210), as in step 2 of reaction sequence 2.
8. D-Erythrose 4-phosphate + D-Xylulose 5-phosphate <=> D-Fructose 6-phosphate + D-Glyceraldehyde 3-phosphate. Reaction R01067 (CBP34_18410), as in step 1 of reaction sequence 2.
9. D-Fructose 6-phosphate <=> alpha-D-Glucose 6-phosphate. alpha-D-Glucose 6-phosphate <=> D-Fructose 6-phosphate (R13199, EC 5.3.1.9). Catalysed by glucose-6-phosphate isomerase: CBP34_03225.
10. alpha-D-Glucose 6-phosphate <=> beta-D-Glucose 6-phosphate (R02739, EC 5.1.3.15, 5.3.1.9). Catalysed by glucose-6-phosphate 1-epimerase: CBP34_16030; glucose-6-phosphate isomerase: CBP34_03225.

## Reaction sequence 12 (genes listed for only part of it)
1. trans-Cinnamate <=> cis-3-(3-Carboxyethenyl)-3,5-cyclohexadiene-1,2-diol. trans-Cinnamate + Oxygen + NADH + H+ <=> cis-3-(3-Carboxyethenyl)-3,5-cyclohexadiene-1,2-diol + NAD+ (R06783, EC 1.14.12.19). Catalysed by 3-phenylpropionate/trans-cinnamate dioxygenase ferredoxin reductase component: CBP34_05280.
2. cis-3-(3-Carboxyethenyl)-3,5-cyclohexadiene-1,2-diol <=> trans-2,3-Dihydroxycinnamate. Reaction R06785. No gene is listed for this step.
3. From the substrate of step 1: trans-Cinnamate => trans-3-Hydroxycinnamate. Reaction R06781. No gene is listed for this step.
4. trans-3-Hydroxycinnamate <=> trans-2,3-Dihydroxycinnamate. trans-3-Hydroxycinnamate + Oxygen + NADH + H+ <=> trans-2,3-Dihydroxycinnamate + H2O + NAD+ (R06787, EC 1.14.13.127). Catalysed by 3-(3-hydroxy-phenyl)propionate hydroxylase: CBP34_04105.
5. trans-2,3-Dihydroxycinnamate <=> 2-Hydroxy-6-ketononatrienedioate. Reaction R06788. No gene is listed for this step.
6. 2-Hydroxy-6-ketononatrienedioate <=> 2-Hydroxy-2,4-pentadienoate. 2-Hydroxy-6-ketononatrienedioate + H2O <=> 2-Hydroxy-2,4-pentadienoate + Fumarate (R06789, EC 3.7.1.14). Catalysed by 2-hydroxy-6-oxonona-2,4-dienedioate hydrolase: CBP34_06360, CBP34_10010.
7. 2-Hydroxy-2,4-pentadienoate <=> 4-Hydroxy-2-oxopentanoate. Reaction R02601 (CBP34_05265, CBP34_08430, CBP34_09990, CBP34_01110), as in step 5 of reaction sequence 1.
8. 4-Hydroxy-2-oxopentanoate <=> Acetaldehyde. Reaction R00750 (CBP34_05255, CBP34_10005, CBP34_01120), as in step 6 of reaction sequence 1.
9. Acetaldehyde <=> Acetyl-CoA. Reaction R00228 (CBP34_05260, CBP34_10000, CBP34_01115), as in step 7 of reaction sequence 1.

## Reaction sequence 13
1. Nitrate <=> Nitrite. Reaction R00798 (CBP34_05830, CBP34_01795), as in step 1 of reaction sequence 4.
2. Nitrite <=> Nitric oxide. Nitric oxide + H2O + Ferricytochrome c <=> Nitrite + Ferrocytochrome c + H+ (R00783, EC 1.7.2.1). Catalysed by nitrite reductase (NO-forming) / hydroxylamine reductase: CBP34_08845. Alternatively: Nitric oxide + H2O + Oxidized azurin <=> Nitrite + Reduced azurin + H+ (R00785, EC 1.7.2.1). Catalysed by nitrite reductase (NO-forming) / hydroxylamine reductase: CBP34_08845.
3. Nitric oxide <=> Nitrous oxide. 2 Nitric oxide + 2 Ferrocytochrome c + 2 H+ <=> Nitrous oxide + 2 Ferricytochrome c + H2O (R00294, EC 1.7.2.5). Catalysed by nitric oxide reductase subunit C: CBP34_16450.
4. Nitrous oxide <=> Nitrogen. Nitrogen + 2 Ferricytochrome c + H2O <=> Nitrous oxide + 2 Ferrocytochrome c + 2 H+ (R02804, EC 1.7.2.4). Catalysed by nitrous-oxide reductase: CBP34_04685.

## Reaction sequence 14 (genes listed for only part of it)
1. Cyclohexane-1-carboxylate <=> Cyclohexane-1-carbonyl-CoA. Cyclohexane-1-carboxylate + CoA + ATP <=> Cyclohexane-1-carbonyl-CoA + AMP + Diphosphate (R05620, EC 6.2.1.-). Catalysed by cyclohexanecarboxylate-CoA ligase: CBP34_00790.
2. Cyclohexane-1-carbonyl-CoA <=> Cyclohex-1-ene-1-carbonyl-CoA. Cyclohexane-1-carbonyl-CoA + Acceptor <=> Cyclohex-1-ene-1-carbonyl-CoA + Reduced acceptor (R05619, EC 1.3.-.-). Catalysed by cyclohexanecarboxyl-CoA dehydrogenase: CBP34_00795.
3. Cyclohex-1-ene-1-carbonyl-CoA <=> 2-Hydroxycyclohexane-1-carbonyl-CoA. Reaction R05600. No gene is listed for this step.
4. 2-Hydroxycyclohexane-1-carbonyl-CoA <=> 2-Oxocyclohexane-1-carbonyl-CoA. 2-Hydroxycyclohexane-1-carbonyl-CoA + NAD+ <=> 2-Oxocyclohexane-1-carbonyl-CoA + NADH + H+ (R05582, EC 1.1.1.-). Catalysed by 2-hydroxycyclohexanecarboxyl-CoA dehydrogenase: CBP34_00805.
5. 2-Oxocyclohexane-1-carbonyl-CoA <=> Pimeloyl-CoA. 2-Oxocyclohexane-1-carbonyl-CoA + H2O <=> Pimeloyl-CoA (R05592, EC 3.1.2.-). Catalysed by 2-ketocyclohexanecarboxyl-CoA hydrolase: CBP34_00800.

## Reaction sequence 15 (genes listed for only part of it)
1. beta-D-Glucose 6-phosphate <=> D-Glucono-1,5-lactone 6-phosphate. Reaction R02736 (CBP34_03220), as in step 1 of reaction sequence 11.
2. D-Glucono-1,5-lactone 6-phosphate <=> 6-Phospho-D-gluconate. Reaction R02035. No gene is listed for this step.
3. 6-Phospho-D-gluconate <=> 2-Dehydro-3-deoxy-6-phospho-D-gluconate. 6-Phospho-D-gluconate <=> 2-Dehydro-3-deoxy-6-phospho-D-gluconate + H2O (R02036, EC 4.2.1.12). Catalysed by phosphogluconate dehydratase: CBP34_03235.
4. 2-Dehydro-3-deoxy-6-phospho-D-gluconate <=> D-Glyceraldehyde 3-phosphate + Pyruvate (R05605, EC 4.1.2.14). Catalysed by 2-dehydro-3-deoxyphosphogluconate aldolase / (4S)-4-hydroxy-2-oxoglutarate aldolase: CBP34_03240.

## Further reactions
* Acetyl-CoA <=> Malonyl-CoA. ATP + Acetyl-CoA + HCO3- <=> ADP + Orthophosphate + Malonyl-CoA (R00742, EC 6.4.1.2). Catalysed by acetyl-CoA carboxylase carboxyl transferase subunit alpha: CBP34_06415; acetyl-CoA carboxylase carboxyl transferase subunit beta: CBP34_14255; acetyl-CoA carboxylase biotin carboxyl carrier protein: CBP34_03475.
* 3-Hydroxypropionyl-CoA <=> Propenoyl-CoA. 3-Hydroxypropionyl-CoA <=> Propenoyl-CoA + H2O (R03045, EC 4.2.1.17). Catalysed by enoyl-CoA hydratase: CBP34_03565.
* Propanoyl-CoA <=> (S)-Methylmalonyl-CoA. ATP + Propanoyl-CoA + HCO3- <=> ADP + Orthophosphate + (S)-Methylmalonyl-CoA (R01859, EC 6.4.1.3). Catalysed by propionyl-CoA carboxylase alpha subunit: CBP34_09325.
* (R)-Methylmalonyl-CoA <=> Succinyl-CoA (R00833, EC 5.4.99.2). Catalysed by methylmalonyl-CoA mutase: CBP34_09310.
* Crotonoyl-CoA <=> (S)-3-Hydroxybutanoyl-CoA. (S)-3-Hydroxybutanoyl-CoA <=> Crotonoyl-CoA + H2O (R03026, EC 4.2.1.17). Catalysed by enoyl-CoA hydratase: CBP34_03565.
* (S)-3-Hydroxybutanoyl-CoA <=> Acetoacetyl-CoA. (S)-3-Hydroxybutanoyl-CoA + NAD+ <=> Acetoacetyl-CoA + NADH + H+ (R01975, EC 1.1.1.35). Catalysed by 3-hydroxyacyl-CoA dehydrogenase: CBP34_02695, CBP34_08340.
* Acetoacetyl-CoA <=> Acetyl-CoA. 2 Acetyl-CoA <=> CoA + Acetoacetyl-CoA (R00238, EC 2.3.1.16, 2.3.1.9). Catalysed by acetyl-CoA C-acetyltransferase: CBP34_00120, CBP34_00590, CBP34_08345, CBP34_10480, CBP34_16630; acetyl-CoA acyltransferase: CBP34_00695, CBP34_02705.
* Acetoacetyl-CoA <=> (R)-3-Hydroxybutanoyl-CoA. (R)-3-Hydroxybutanoyl-CoA + NADP+ <=> Acetoacetyl-CoA + NADPH + H+ (R01977, EC 1.1.1.36). Catalysed by acetoacetyl-CoA reductase: CBP34_09230.
* (R)-3-Hydroxybutanoyl-CoA <=> Crotonoyl-CoA. (R)-3-Hydroxybutanoyl-CoA <=> Crotonoyl-CoA + H2O (R03027, EC 4.2.1.55). Catalysed by 3-hydroxybutyryl-CoA dehydratase: CBP34_00360.
* Oxaloacetate + Acetyl-CoA <=> Citrate. Citrate + CoA <=> Acetyl-CoA + H2O + Oxaloacetate (R00351, EC 2.3.3.1). Catalysed by citrate synthase: CBP34_06060.
* Isocitrate <=> Oxalosuccinate. Isocitrate + NADP+ <=> Oxalosuccinate + NADPH + H+ (R01899, EC 1.1.1.42). Catalysed by isocitrate dehydrogenase: CBP34_09040, CBP34_09045.
* Oxalosuccinate <=> 2-Oxoglutarate. Oxalosuccinate <=> 2-Oxoglutarate + CO2 (R00268, EC 1.1.1.42). Catalysed by isocitrate dehydrogenase: CBP34_09040, CBP34_09045.
* 2-Oxoglutarate <=> L-Glutamate. L-Glutamate + NADP+ + H2O <=> 2-Oxoglutarate + Ammonia + NADPH + H+ (R00248, EC 1.4.1.13, 1.4.1.3, 1.4.1.4). Catalysed by glutamate dehydrogenase (NAD(P)+): CBP34_00740; glutamate dehydrogenase (NADP+): CBP34_13765; glutamate synthase (NADPH) large chain: CBP34_16135; glutamate synthase (NADPH) small chain: gltD (CBP34_16130).

This pathway is Microbial metabolism in diverse environments - Acidovorax carolinensis NA3.
KEGG pathway acin01120
Class: Pathway map
